Biotin metabolism in Campylobacter coli 37 05
Subsystem of AGORA2 Campylobacter coli 37 05, a genome-scale metabolic model of Campylobacter coli 37 05, version 2.01. It holds 17 reactions and 7 genes.

- L-alanine + H+ + Pimeloyl-CoA <=> 8-Amino-7-oxononanoate + CO2 + CoA in the cytosol. 8-amino-7-oxononanoate synthase (EC 2.3.1.47), no gene assigned. MetaNetX MNXR733.
- 8-Amino-7-oxononanoate + S-Adenosyl-L-methionine <=> S-Adenosyl-4-methylthio-2-oxobutanoate + 7,8-Diaminononanoate in the cytosol. adenosylmethionine-8-amino-7-oxononanoate transaminase (EC 2.6.1.62), encoded by 887301.3.1542.peg. MetaNetX MNXR700.
- ATP + CO2 + 7,8-Diaminononanoate => ADP + Dethiobiotin + 3 H+ + phosphate in the cytosol. dethiobiotin synthase (EC 6.3.3.3), encoded by 887301.3.1543.peg. MetaNetX MNXR1455.
- S-Adenosyl-L-methionine + Dethiobiotin + Sulfur => Biotin + 5-Deoxyadenosine + H+ + L-methionine in the cytosol. Biotin synthase (EC 2.8.1.6), encoded by 887301.3.1171.peg. MetaNetX MNXR81823.
- d-biotin d-sulfoxide + H+ + NADH => Biotin + H2O + NAD+ in the cytosol. Biotin sulfoxide reductase (EC 1.-.-.-), encoded by CCO74_RS05850. MetaNetX MNXR26767.
- d-biotin d-sulfoxide + H+ + NADPH => Biotin + H2O + NADP+ in the cytosol. Biotin sulfoxide reductase (EC 1.-.-.-), encoded by CCO74_RS05850. MetaNetX MNXR26768.
- Holocarboxylase (biotin covalent bound to Lys residue of apoC) + ATP + Bicarbonate => ADP + Carboxybiotin-carboxyl-carrier protein + H+ + phosphate in the cytosol. biotin-carboxyl-carrier-protein:carbon-dioxide ligase (ADP-forming), encoded by CCO74_RS02720 and unknown gene and CCO74_RS02725 and unknown gene.
- S-Adenosyl-L-methionine + Malonyl-CoA => S-Adenosyl-L-homocysteine + Malonyl-CoA methyl ester in the cytosol. Malonyl-CoA methyltransferase BioC (EC 2.1.1.197), no gene assigned.
- H+ + Malonyl-[acyl-carrier protein] + Malonyl-CoA methyl ester => 3-ketoglutaryl-ACP methyl ester + CO2 + CoA in the cytosol. Malonyl-CoA condensation catalyzed by FabH, no gene assigned.
- 3-ketoglutaryl-ACP methyl ester + H+ + NADPH => 3-hydroxyglutaryl-ACP methyl ester + NADP+ in the cytosol. 3-ketoacyl-ACP-reductase (FabG), no gene assigned.
- 3-hydroxyglutaryl-ACP methyl ester => Enoylglutaryl-ACP methyl ester + H2O in the cytosol. 3-hydroxyacyl-ACP-dehydratase (FabZ), no gene assigned.
- Enoylglutaryl-ACP methyl ester + H+ + NADPH => Glutaryl-ACP methyl ester + NADP+ in the cytosol. Enoyl-ACP-reductase (FabI), no gene assigned.
- Glutaryl-ACP methyl ester + H+ + Malonyl-[acyl-carrier protein] => 3-ketopimeloyl-ACP methyl ester + acyl carrier protein + CO2 in the cytosol. Glutaryl-ACP condensation catalyzed by FabB or FabF, no gene assigned.
- 3-ketopimeloyl-ACP methyl ester + H+ + NADPH => 3-hydroxypimeloyl-ACP methyl ester + NADP+ in the cytosol. 3-ketoacyl-ACP-reductase (FabG), no gene assigned.
- 3-hydroxypimeloyl-ACP methyl ester => Enoylpimeloyl-ACP methyl ester + H2O in the cytosol. 3-hydroxyacyl-ACP-dehydratase (FabZ), no gene assigned.
- Enoylpimeloyl-ACP methyl ester + H+ + NADPH => NADP+ + Pimeloyl-ACP methyl ester in the cytosol. Enoyl-ACP-reductase (FabI), no gene assigned.
- H2O + Pimeloyl-ACP methyl ester => H+ + methanol + Pimeloyl-ACP in the cytosol. Cleavage of ester from pimeloyl-ACP methyl ester (BioH) (EC 3.1.1.85), encoded by 887301.3.1538_7.peg.